adenosine nucleotides degradation II in an organism or community that the file does not name
Subsystem of filtered-Reactions.tbl (DriesClose/Validation-PaRMMoSaHN), a genome-scale metabolic model of an organism or community that the file does not name. It holds 28 reactions and 7 genes.

reaction | equation | compartment | EC | gene rule | PMID
rxn00132_c0: Adenosine 5'-monophosphate phosphohydrolase | H2O + AMP => Phosphate + Adenosine | cytosol | 3.1.3.5 | EGBHEG_18525 | -
rxn01138_c0: Adenosine:phosphate alpha-D-ribosyltransferase | Phosphate + Adenosine <=> Adenine + Ribose 1-phosphate | cytosol | 2.4.2.1 | EGBHEG_10585 or EGBHEG_10700 or EGBHEG_16100 | -
rxn01859_c0: Deoxyadenosine:orthophosphate ribosyltransferase | Phosphate + Deoxyadenosine <=> Adenine + deoxyribose-1-phosphate | cytosol | 2.4.2.1 | EGBHEG_10585 or EGBHEG_10700 or EGBHEG_16100 | -
rxn01446_c0: Deoxyguanosine:orthophosphate ribosyltransferase | Phosphate + Deoxyguanosine <=> Guanine + deoxyribose-1-phosphate | cytosol | 2.4.2.1 | EGBHEG_10585 or EGBHEG_10700 or EGBHEG_16100 | -
rxn01548_c0: guanosine:phosphate alpha-D-ribosyltransferase | Phosphate + Guanosine <=> Ribose 1-phosphate + Guanine | cytosol | 2.4.2.1 | EGBHEG_10585 or EGBHEG_10700 or EGBHEG_16100 | -
rxn01358_c0: inosine:phosphate alpha-D-ribosyltransferase | Phosphate + Inosine <=> Ribose 1-phosphate + HYXN | cytosol | 2.4.2.1 | EGBHEG_10585 or EGBHEG_10700 or EGBHEG_16100 | -
rxn01297_c0: hypoxanthine:NAD+ oxidoreductase | H2O + NAD + HYXN <=> H+ + NADH + XAN | cytosol | 1.17.1.4, 1.1.1.204 | EGBHEG_01185 or EGBHEG_01200 or EGBHEG_25115 | -
rxn01522_c0: xanthine:NAD+ oxidoreductase | H2O + NAD + XAN <=> H+ + NADH + Urate | cytosol | 1.17.1.4, 1.1.1.204 | EGBHEG_01185 or EGBHEG_01200 or EGBHEG_25115 | -
rxn01985_c0: Deoxyinosine:orthophosphate ribosyltransferase | Phosphate + Deoxyinosine <=> HYXN + deoxyribose-1-phosphate | cytosol | 2.4.2.1 | EGBHEG_10585 or EGBHEG_10700 or EGBHEG_16100 | -
rxn01799_c0: deoxyuridine:orthophosphate 2-deoxy-D-ribosyltransferase | Phosphate + Deoxyuridine <=> Uracil + deoxyribose-1-phosphate | cytosol | 2.4.2.1 | EGBHEG_10585 or EGBHEG_10700 or EGBHEG_16100 | -
rxn01684_c0: purine-nucleoside:phosphate ribosyltransferase | Phosphate + Nebularine <=> Ribose 1-phosphate + Purine | cytosol | 2.4.2.1 | EGBHEG_10585 or EGBHEG_10700 or EGBHEG_16100 | -
rxn00363_c0: Cytidine-5'-monophosphate phosphohydrolase | H2O + CMP => Phosphate + Cytidine | cytosol | 3.1.3.5 | EGBHEG_18525 | -
rxn00708_c0: Uridine 5'-monophosphate phosphohydrolase | H2O + UMP => Phosphate + Uridine | cytosol | 3.1.3.5 | EGBHEG_18525 | -
rxn00831_c0: Inosine 5'-monophosphate phosphohydrolase | H2O + IMP => Phosphate + Inosine | cytosol | 3.1.3.5 | EGBHEG_18525 | -
rxn00913_c0: Guanosine 5'-monophosphate phosphohydrolase | H2O + GMP => Phosphate + Guanosine | cytosol | 3.1.3.5 | EGBHEG_18525 | -
rxn01145_c0: Thymidylate 5'-phosphohydrolase | H2O + dTMP => Phosphate + Thymidine | cytosol | 3.1.3.5 | EGBHEG_18525 | -
rxn01218_c0: 2'-Deoxycytidine 5'-monophosphate phosphohydrolase | H2O + dCMP => Phosphate + Deoxycytidine | cytosol | 3.1.3.5 | EGBHEG_18525 | -
rxn01445_c0: 2'-Deoxyguanosine 5'-monophosphate phosphohydrolase | H2O + dGMP => Phosphate + Deoxyguanosine | cytosol | 3.1.3.5 | EGBHEG_18525 | -
rxn01507_c0: 2'-Deoxyadenosine 5'-monophosphate phosphohydrolase | H2O + dAMP => Phosphate + Deoxyadenosine | cytosol | 3.1.3.5 | EGBHEG_18525 | -
rxn01521_c0: 2'-Deoxyuridine 5'-monophosphate phosphohydrolase | H2O + dUMP => Phosphate + Deoxyuridine | cytosol | 3.1.3.5 | EGBHEG_18525 | -
rxn01670_c0: Nicotinamide ribonucleotide phosphohydrolase | H2O + Nicotinamide ribonucleotide => Phosphate + N-Ribosylnicotinamide | cytosol | 3.1.3.5 | EGBHEG_18525 | -
rxn01646_c0: N-Ribosylnicotinamide:orthophosphate ribosyltransferase | Phosphate + N-Ribosylnicotinamide => H+ + Ribose 1-phosphate + Nicotinamide | cytosol | 2.4.2.1 | EGBHEG_10585 or EGBHEG_10700 or EGBHEG_16100 | -
rxn01961_c0: Xanthosine 5'-phosphate phosphohydrolase | H2O + XMP => Phosphate + Xanthosine | cytosol | 3.1.3.5 | EGBHEG_18525 | -
rxn01649_c0: Xanthosine:orthophosphate ribosyltransferase | Phosphate + Xanthosine => Ribose 1-phosphate + XAN | cytosol | 2.4.2.1 | EGBHEG_10585 or EGBHEG_10700 or EGBHEG_16100 | -
rxn02400_c0: Nicotinate D-ribonucleotide phosphohydrolase | H2O + Nicotinate ribonucleotide => Phosphate + Nicotinate D-ribonucleoside | cytosol | 3.1.3.5 | EGBHEG_18525 | -
rxn01647_c0: Nicotinate D-ribonucleoside:orthophosphate ribosyltransferase | Phosphate + Nicotinate D-ribonucleoside => H+ + Ribose 1-phosphate + Niacin | cytosol | 2.4.2.1 | EGBHEG_10585 or EGBHEG_10700 or EGBHEG_16100 | -
rxn05050_c0: 5'-ribonucleotide phosphohydrolase | H2O + 5'-Ribonucleotide => Phosphate + H+ + Ribonucleoside | cytosol | 3.1.3.5 | EGBHEG_18525 | -
rxn09010_c0: 5'-nucleotidase (dIMP) | H2O + dIMP => Phosphate + Deoxyinosine | cytosol | 3.1.3.5 | EGBHEG_18525 | -

Genes: EGBHEG_18525, EGBHEG_10585, EGBHEG_10700, EGBHEG_16100, EGBHEG_01185, EGBHEG_01200, EGBHEG_25115